AGORA2 Cutibacterium acnes HL036PA2: Lysine metabolism
Organism: Cutibacterium acnes HL036PA2
13 reactions and 15 genes.

- N2-Acetyl-L-aminoadipyl-delta-phosphate + NADPH -> N2-Acetyl-L-aminoadipate semialdehyde + NADP+ + phosphate in the cytosol. Lysine biosynthesis AAA pathway 2/AcetylCoA to Lysine, encoded by HMPREF9605_RS09170 or WP_011183651.1. MetaNetX MNXR22677.
- H2O + Lysopine + NADP+ <-> H+ + L-lysine + NADPH + Pyruvate in the cytosol. N2-(D-1-carboxylethyl)-L-lysine:NADP+ oxidoreductase (L-lysine-forming), encoded by HMPREF9605_RS09165 or WP_002517123.1.
- L-Aspartate 4-semialdehyde + Pyruvate <-> 4-hydroxy-tetrahydrodipicolinate + H2O + H+ in the cytosol. 4-hydroxy-tetrahydrodipicolinate synthase, encoded by 765107.3.2222.peg.
- 4-hydroxy-tetrahydrodipicolinate + H+ + NADH <-> H2O + NAD+ + 2,3,4,5-Tetrahydrodipicolinate in the cytosol. 4-hydroxy-tetrahydrodipicolinate reductase, encoded by 765107.3.1039.peg.
- NAD+ + 2,3,4,5-Tetrahydrodipicolinate <-> 2,3-Dihydrodipicolinate + H+ + NADH in the cytosol. 2,3,4,5-Tetrahydrodipicolinate:NAD+ oxidoreductase, encoded by WP_002518511.1.
- 2,3-Dihydrodipicolinate + H+ + NADPH -> NADP+ + 2,3,4,5-Tetrahydrodipicolinate in the cytosol. dihydrodipicolinate reductase (NADPH) (EC 1.3.1.26), encoded by WP_002518511.1. MetaNetX MNXR1556.
- H2O + Succinyl-CoA + 2,3,4,5-Tetrahydrodipicolinate -> CoA + N-Succinyl-2-L-amino-6-oxoheptanedioate in the cytosol. tetrahydrodipicolinate succinylase (EC 2.3.1.117), encoded by 765107.3.2234.peg. MetaNetX MNXR5036.
- 2-Oxoglutarate + N-Succinyl-LL-2,6-diaminoheptanedioate <-> L-glutamate + N-Succinyl-2-L-amino-6-oxoheptanedioate in the cytosol. succinyldiaminopimelate transaminase (EC 2.6.1.17), encoded by 765107.3.2236_9.peg. MetaNetX MNXR32377.
- H2O + N6-Acetyl-LL-2,6-diaminoheptanedioate <-> LL-2,6-Diaminoheptanedioate + Acetate in the cytosol. N-acetyl-L,L-diaminopimelate deacetylase (EC 3.5.1.47), encoded by 765107.3.1843_17.peg. MetaNetX MNXR6536.
- LL-2,6-Diaminoheptanedioate <-> meso-2,6-Diaminoheptanedioate in the cytosol. diaminopimelate epimerase (EC 5.1.1.7), encoded by HMPREF9605_RS02535 or WP_002515604.1. MetaNetX MNXR1432.
- meso-2,6-Diaminoheptanedioate + H+ -> CO2 + L-lysine in the cytosol. diaminopimelate decarboxylase (EC 4.1.1.20), encoded by 765107.3.2277_21.peg. MetaNetX MNXR1430.
- H2O + N-Succinyl-LL-2,6-diaminoheptanedioate -> LL-2,6-Diaminoheptanedioate + Succinate in the cytosol. succinyl-diaminopimelate desuccinylase (EC 3.5.1.18), encoded by 765107.3.2228.peg. MetaNetX MNXR4792.
- 2-oxoadipate(2-) + NAD+ + Ammonium <-> 2-aminomuconate(2-) + H2O + H+ + NADH in the cytosol. rxn01421, encoded by WP_002515153.1.

Genes: 765107.3.1039.peg, 765107.3.2222.peg, HMPREF9605_RS09170, WP_011183651.1, HMPREF9605_RS09165, WP_002517123.1, 765107.3.1843_17.peg, 765107.3.2277_21.peg, HMPREF9605_RS02535, WP_002515604.1, WP_002518511.1, 765107.3.2228.peg, 765107.3.2236_9.peg, 765107.3.2234.peg, WP_002515153.1